A KEGG organism pathway
Organism: Chlamydia trachomatis G/9768 (Prokaryotes > Bacteria > Chlamydiota > Chlamydia)
Genes are placed on KEGG's reference pathway by orthology. The organism may not use every step.

## Reactions
Thiamin diphosphate + 2-Oxobutanoate => 2-(alpha-Hydroxypropyl)thiamine diphosphate. 2-Oxobutanoate + Thiamin diphosphate <=> 2-(alpha-Hydroxypropyl)thiamine diphosphate + CO2 (R10996, EC 1.2.4.4). Catalysed by 2-oxoisovalerate dehydrogenase E1 component: G9768_01750.
2-(alpha-Hydroxypropyl)thiamine diphosphate + Enzyme N6-(lipoyl)lysine <=> Enzyme N6-(S-propyldihydrolipoyl)lysine + Thiamin diphosphate (R10997, EC 1.2.4.4). Catalysed by 2-oxoisovalerate dehydrogenase E1 component: G9768_01750.
Enzyme N6-(dihydrolipoyl)lysine => Enzyme N6-(lipoyl)lysine. Enzyme N6-(dihydrolipoyl)lysine + NAD+ <=> Enzyme N6-(lipoyl)lysine + NADH + H+ (R07618, EC 1.8.1.4). Catalysed by dihydrolipoyl dehydrogenase: G9768_02925.
Acetyl-CoA => Malonyl-CoA. ATP + Acetyl-CoA + HCO3- <=> ADP + Orthophosphate + Malonyl-CoA (R00742, EC 6.4.1.2). Catalysed by acetyl-CoA carboxylase, biotin carboxylase subunit: G9768_00640; acetyl-CoA carboxylase carboxyl transferase subunit alpha: G9768_01360; acetyl-CoA carboxylase carboxyl transferase subunit beta: G9768_01505; acetyl-CoA carboxylase biotin carboxyl carrier protein: G9768_00635.
Succinate <=> Succinyl-CoA. ATP + Succinate + CoA <=> ADP + Orthophosphate + Succinyl-CoA (R00405, EC 6.2.1.5). Catalysed by succinyl-CoA synthetase alpha subunit: G9768_04370; succinyl-CoA synthetase beta subunit: sucC (G9768_04365).

This pathway is Propanoate metabolism - Chlamydia trachomatis G/9768.
KEGG pathway ctw00640
Class: Metabolism > Carbohydrate metabolism
